A KEGG organism pathway
Organism: Streptococcus pneumoniae D39 (virulent serotype 2) (Prokaryotes > Bacteria > Bacilli > Streptococcus)
Projected from a reference pathway through KEGG orthologs, so not all of it need apply to this organism.

Reactions
L-Methionine => S-Adenosyl-L-methionine. Orthophosphate + Diphosphate + S-Adenosyl-L-methionine <=> ATP + L-Methionine + H2O (R00177, EC 2.5.1.6). Catalysed by S-adenosylmethionine synthetase: metK (SPD_0664).
cis-beta-D-Glucosyl-2-hydroxycinnamate => cis-2-Hydroxycinnamate. cis-beta-D-Glucosyl-2-hydroxycinnamate + H2O <=> cis-2-Hydroxycinnamate + D-Glucose (R04998, EC 3.2.1.21). Catalysed by beta-glucosidase: SPD_1830.

This pathway is Biosynthesis of various plant secondary metabolites - Streptococcus pneumoniae D39 (virulent serotype 2).
KEGG pathway spd00999
Class: Metabolism > Biosynthesis of other secondary metabolites
